Cysteine Metabolism in Limosilactobacillus reuteri
Subsystem of Lreu_LR12 (Lactobacillus_reuteri_MM41A_GEM), a genome-scale metabolic model of Limosilactobacillus reuteri. It holds 4 reactions and 8 genes.
The model file names no subsystems; reactions are grouped by the subsystem or pathway that their identifiers have in BiGG, VMH, KEGG or MetaCyc, so a group may be only a fragment of its pathway.

- 3-Sulfino-L-alanine + 2 H+ → L-Alanine + Sulfur dioxide in the cytosol. L-cysteine sulfinic acid desulfurase (EC 4.1.1.12, 4.4.1.1), encoded by b2810_missing or DKZ23_04700. KEGG R00863; MetaNetX MNXR97008.
- 5 H+ + 3 NADPH + Sulfite → 3 H2O + Hydrogen sulfide + 3 NADP+ in the cytosol. sulfite reductase (Flavodoxin) (EC 1.8.1.2), encoded by DKZ23_06755. Rhea 13801, 13802; KEGG R00858; MetaNetX MNXR104650.
- O-Acetyl-L-serine + Hydrogen sulfide → Acetate + L-Cysteine + H+ in the cytosol. Cysteine synthase (EC 2.5.1.47, 2.5.1.65), encoded by ((DKZ23_08620 or LLMG_RS08910_missing) or (b2421_missing or DKZ23_08620)) or DKZ23_04860. Rhea 14829, 14830; KEGG R00897; MetaNetX MNXR97007.
- L-Cysteine + H2O → Hydrogen sulfide + Ammonium + Pyruvate in the cytosol. Cysteine Desulfhydrase (EC 4.4.1.1, 4.4.1.28, 4.4.1.8), encoded by DKZ23_04110. Rhea 24931, 24932; KEGG R00782; MetaNetX MNXR96994.

Genes: DKZ23_04110, DKZ23_08620, LLMG_RS08910_missing, b2421_missing, DKZ23_04860, b2810_missing, DKZ23_04700, DKZ23_06755